Transport, Outer Membrane in Rickettsia tamurae
Subsystem of EMBL GEMs Rickettsia tamurae, a genome-scale metabolic model of Rickettsia tamurae. It holds 4 reactions.
The model file names no subsystems; reactions are grouped by the subsystem or pathway that their identifiers have in BiGG, VMH, KEGG or MetaCyc, so a group may be only a fragment of its pathway.

1. 3OXOADPt LPAREN ex RPAREN (3OXOADPt_ex)
   3-Oxoadipate [extracellular space] <-> 3-Oxoadipate [periplasm]

2. Benzoate transport via diffusion (extracellular to periplasm) (BZtex)
   Benzoate [extracellular space] <-> Benzoate [periplasm]

3. Fe-enterobactin transport via ton system (extracellular) (FEENTERtonex)
   Fe-enterobactin [extracellular space] + H+ [periplasm] -> H+ [cytosol] + Fe-enterobactin [periplasm]

4. KDO(2)-lipid IV A transport via vector (periplasm to extracellular) (K2L4Atex)
   KDO(2)-lipid IV(A) [periplasm] -> KDO(2)-lipid IV(A) [extracellular space]